One subsystem of AGORA2 Streptococcus pneumoniae 7533 05, a genome-scale metabolic model of Streptococcus pneumoniae 7533 05, version 2.01: 6 reactions and 4 genes.

reaction | equation | compartment | EC | gene rule | PMID
L-arabinitol:NADP oxidoreductase | L-arabinitol + NADP+ <=> L-arabinose + H+ + NADPH | cytosol | 1.1.1.21 | CN20_RS09970 | -
L-arabinose isomerase | L-arabinose <=> L-Ribulose | cytosol | 5.3.1.4 | - | -
2-dehydro-3-deoxygluconokinase | 2-Dehydro-3-deoxy-D-gluconate + ATP => 2-Dehydro-3-deoxy-D-gluconate 6-phosphate + ADP + H+ | cytosol | 2.7.1.178, 2.7.1.45 | CN20_RS05065 | -
L-ribulose-5-phosphate 3-epimerase | L-Ribulose 5-phosphate <=> L-Xylulose 5-phosphate | cytosol | 5.1.3.22, 5.-.-.- | 760872.3.1897_38.peg | -
L-ribulose-phosphate 4-epimerase | L-Ribulose 5-phosphate <=> D-xylulose 5-phosphate(2-) | cytosol | 5.1.3.4 | CN20_RS12750 | -
xylose isomerase | aldehydo-D-xylose <=> D-xylulose | cytosol | 5.3.1.5 | - | -

Genes: CN20_RS09970, CN20_RS05065, 760872.3.1897_38.peg, CN20_RS12750

Subsystem: Pentose and glucuronate interconversions